Metabolic pathways - Mycobacterium intracellulare subsp. yongonense (part 2 of 9)
KEGG pathway myo01100
Organism: Mycobacterium intracellulare subsp. yongonense (Prokaryotes > Bacteria > Actinomycetota > Mycobacterium)
Genes are placed on KEGG's reference pathway by orthology. The organism may not use every step.

[Citrate cycle (TCA cycle, Krebs cycle) (module M00009, complete in this genome)]
5. [Dihydrolipoyllysine-residue succinyltransferase] S-succinyldihydrolipoyllysine => Succinyl-CoA + Enzyme N6-(dihydrolipoyl)lysine. Succinyl-CoA + Enzyme N6-(dihydrolipoyl)lysine <=> CoA + [Dihydrolipoyllysine-residue succinyltransferase] S-succinyldihydrolipoyllysine (R02570, EC 2.3.1.61). Catalysed by multifunctional 2-oxoglutarate metabolism enzyme: OEM_13090.
6. Enzyme N6-(dihydrolipoyl)lysine <=> Enzyme N6-(lipoyl)lysine. Enzyme N6-(dihydrolipoyl)lysine + NAD+ <=> Enzyme N6-(lipoyl)lysine + NADH + H+ (R07618, EC 1.8.1.4). Catalysed by dihydrolipoyl dehydrogenase: OEM_45970.
- Alternative to steps 4-5: 2-Oxoglutarate <=> Succinyl-CoA. 2 Reduced ferredoxin + Succinyl-CoA + CO2 + 2 H+ <=> 2 Oxidized ferredoxin + 2-Oxoglutarate + CoA (R01197, EC 1.2.7.11, 1.2.7.3). Catalysed by 2-oxoglutarate/2-oxoacid ferredoxin oxidoreductase subunit alpha: OEM_15810; 2-oxoglutarate/2-oxoacid ferredoxin oxidoreductase subunit beta: OEM_15820.
7. Succinyl-CoA <=> Succinate. ATP + Succinate + CoA <=> ADP + Orthophosphate + Succinyl-CoA (R00405, EC 6.2.1.5). Catalysed by succinyl-CoA synthetase alpha subunit: OEM_09620; succinyl-CoA synthetase beta subunit: OEM_09610.
8. Succinate <=> Fumarate. Quinone + Succinate <=> Hydroquinone + Fumarate (R02164, EC 1.3.5.1). Catalysed by succinate dehydrogenase flavoprotein subunit: OEM_41940, OEM_48340; succinate dehydrogenase iron-sulfur subunit: OEM_17500, OEM_41950, OEM_48350; succinate dehydrogenase cytochrome b subunit: OEM_41920; succinate dehydrogenase membrane anchor subunit: OEM_41930.
9. Fumarate <=> (S)-Malate. (S)-Malate <=> Fumarate + H2O (R01082, EC 4.2.1.2). Catalysed by fumarate hydratase, class II: OEM_11380.
10. (S)-Malate <=> Oxaloacetate. (S)-Malate + NAD+ <=> Oxaloacetate + NADH + H+ (R00342, EC 1.1.1.37). Catalysed by malate dehydrogenase: OEM_13040. Alternatively: (S)-Malate + Quinone <=> Oxaloacetate + Hydroquinone (R00361, EC 1.1.5.4). Catalysed by malate dehydrogenase (quinone): OEM_35790.

[De novo purine biosynthesis, PRPP + glutamine => IMP (module M00048, complete in this genome)]
1. 5-Phospho-alpha-D-ribose 1-diphosphate + L-Glutamine <=> 5-Phosphoribosylamine. 5-Phosphoribosylamine + Diphosphate + L-Glutamate <=> L-Glutamine + 5-Phospho-alpha-D-ribose 1-diphosphate + H2O (R01072, EC 2.4.2.14). Catalysed by amidophosphoribosyltransferase: OEM_06630.
2. 5-Phosphoribosylamine <=> 5'-Phosphoribosylglycinamide. ATP + 5-Phosphoribosylamine + Glycine <=> ADP + Orthophosphate + 5'-Phosphoribosylglycinamide (R04144, EC 6.3.4.13). Catalysed by phosphoribosylamine---glycine ligase: OEM_06190.
3. 5'-Phosphoribosylglycinamide <=> 5'-Phosphoribosyl-N-formylglycinamide. 10-Formyltetrahydrofolate + 5'-Phosphoribosylglycinamide <=> Tetrahydrofolate + 5'-Phosphoribosyl-N-formylglycinamide (R04325, EC 2.1.2.2). Catalysed by phosphoribosylglycinamide formyltransferase 1: OEM_09670. Alternatively: Formate + ATP + 5'-Phosphoribosylglycinamide <=> ADP + Orthophosphate + 5'-Phosphoribosyl-N-formylglycinamide (R06974, EC 6.3.1.21). Catalysed by phosphoribosylglycinamide formyltransferase 2: OEM_46970.
4. 5'-Phosphoribosyl-N-formylglycinamide <=> 2-(Formamido)-N1-(5'-phosphoribosyl)acetamidine. ATP + 5'-Phosphoribosyl-N-formylglycinamide + L-Glutamine + H2O <=> ADP + Orthophosphate + 2-(Formamido)-N1-(5'-phosphoribosyl)acetamidine + L-Glutamate (R04463, EC 6.3.5.3). Catalysed by phosphoribosylformylglycinamidine synthase subunit PurS: OEM_06360; phosphoribosylformylglycinamidine synthase subunit PurQ / glutaminase: OEM_06370; phosphoribosylformylglycinamidine synthase subunit PurL: OEM_06590.
5. 2-(Formamido)-N1-(5'-phosphoribosyl)acetamidine <=> Aminoimidazole ribotide. ATP + 2-(Formamido)-N1-(5'-phosphoribosyl)acetamidine <=> ADP + Orthophosphate + Aminoimidazole ribotide (R04208, EC 6.3.3.1). Catalysed by phosphoribosylformylglycinamidine cyclo-ligase: OEM_06640.
6. Aminoimidazole ribotide <=> 5-Carboxyamino-1-(5-phospho-D-ribosyl)imidazole. ATP + Aminoimidazole ribotide + HCO3- <=> ADP + Orthophosphate + 5-Carboxyamino-1-(5-phospho-D-ribosyl)imidazole (R07404, EC 6.3.4.18). Catalysed by 5-(carboxyamino)imidazole ribonucleotide synthase: OEM_41350.
7. 5-Carboxyamino-1-(5-phospho-D-ribosyl)imidazole <=> 1-(5-Phospho-D-ribosyl)-5-amino-4-imidazolecarboxylate (R07405, EC 5.4.99.18). Catalysed by 5-(carboxyamino)imidazole ribonucleotide mutase: OEM_41340.
8. 1-(5-Phospho-D-ribosyl)-5-amino-4-imidazolecarboxylate <=> 1-(5'-Phosphoribosyl)-5-amino-4-(N-succinocarboxamide)-imidazole. ATP + 1-(5-Phospho-D-ribosyl)-5-amino-4-imidazolecarboxylate + L-Aspartate <=> ADP + Orthophosphate + 1-(5'-Phosphoribosyl)-5-amino-4-(N-succinocarboxamide)-imidazole (R04591, EC 6.3.2.6). Catalysed by phosphoribosylaminoimidazole-succinocarboxamide synthase: OEM_06280.
9. 1-(5'-Phosphoribosyl)-5-amino-4-(N-succinocarboxamide)-imidazole <=> 1-(5'-Phosphoribosyl)-5-amino-4-imidazolecarboxamide. 1-(5'-Phosphoribosyl)-5-amino-4-(N-succinocarboxamide)-imidazole <=> Fumarate + 1-(5'-Phosphoribosyl)-5-amino-4-imidazolecarboxamide (R04559, EC 4.3.2.2). Catalysed by adenylosuccinate lyase: OEM_06240.
10. 1-(5'-Phosphoribosyl)-5-amino-4-imidazolecarboxamide <=> 1-(5'-Phosphoribosyl)-5-formamido-4-imidazolecarboxamide. 10-Formyltetrahydrofolate + 1-(5'-Phosphoribosyl)-5-amino-4-imidazolecarboxamide <=> Tetrahydrofolate + 1-(5'-Phosphoribosyl)-5-formamido-4-imidazolecarboxamide (R04560, EC 2.1.2.3). Catalysed by phosphoribosylaminoimidazolecarboxamide formyltransferase / IMP cyclohydrolase: OEM_09680.
11. 1-(5'-Phosphoribosyl)-5-formamido-4-imidazolecarboxamide <=> IMP. IMP + H2O <=> 1-(5'-Phosphoribosyl)-5-formamido-4-imidazolecarboxamide (R01127, EC 3.5.4.10). Catalysed by phosphoribosylaminoimidazolecarboxamide formyltransferase / IMP cyclohydrolase: OEM_09680.

[Pentose phosphate pathway (Pentose phosphate cycle) (module M00004, complete in this genome)]
1. beta-D-Glucose 6-phosphate <=> D-Glucono-1,5-lactone 6-phosphate. beta-D-Glucose 6-phosphate + NADP+ <=> D-Glucono-1,5-lactone 6-phosphate + NADPH + H+ (R02736, EC 1.1.1.363, 1.1.1.49). Catalysed by glucose-6-phosphate 1-dehydrogenase: OEM_11670, OEM_23980, OEM_31440. Alternatively: beta-D-Glucose 6-phosphate + NAD+ <=> D-Glucono-1,5-lactone 6-phosphate + NADH + H+ (R10907, EC 1.1.1.363). Catalysed by glucose-6-phosphate 1-dehydrogenase: OEM_11670, OEM_23980, OEM_31440.
2. D-Glucono-1,5-lactone 6-phosphate <=> 6-Phospho-D-gluconate. D-Glucono-1,5-lactone 6-phosphate + H2O <=> 6-Phospho-D-gluconate (R02035, EC 3.1.1.31). Catalysed by 6-phosphogluconolactonase: OEM_31460.
3. 6-Phospho-D-gluconate <=> D-Ribulose 5-phosphate. 6-Phospho-D-gluconate + NADP+ <=> D-Ribulose 5-phosphate + CO2 + NADPH + H+ (R01528, EC 1.1.1.44). Catalysed by 6-phosphogluconate dehydrogenase: OEM_11680, OEM_25520. Alternatively: 6-Phospho-D-gluconate + NAD+ <=> D-Ribulose 5-phosphate + CO2 + NADH + H+ (R10221, EC 1.1.1.343). Catalysed by 6-phosphogluconate dehydrogenase: OEM_11680, OEM_25520.
4. D-Ribulose 5-phosphate <=> D-Xylulose 5-phosphate (R01529, EC 5.1.3.1). Catalysed by ribulose-phosphate 3-epimerase: OEM_31760.
5. From the product of step 3: D-Ribulose 5-phosphate <=> D-Ribose 5-phosphate. D-Ribose 5-phosphate <=> D-Ribulose 5-phosphate (R01056, EC 5.3.1.6). Catalysed by ribose 5-phosphate isomerase B: OEM_15710.
6. D-Ribose 5-phosphate + D-Xylulose 5-phosphate <=> Sedoheptulose 7-phosphate + D-Glyceraldehyde 3-phosphate. Sedoheptulose 7-phosphate + D-Glyceraldehyde 3-phosphate <=> D-Ribose 5-phosphate + D-Xylulose 5-phosphate (R01641, EC 2.2.1.1). Catalysed by transketolase: OEM_31420.
7. Sedoheptulose 7-phosphate + D-Glyceraldehyde 3-phosphate <=> D-Erythrose 4-phosphate + D-Fructose 6-phosphate (R08575, EC 2.2.1.2). Catalysed by transaldolase: OEM_31150, OEM_31430.
8. D-Erythrose 4-phosphate + D-Xylulose 5-phosphate <=> D-Fructose 6-phosphate + D-Glyceraldehyde 3-phosphate. D-Fructose 6-phosphate + D-Glyceraldehyde 3-phosphate <=> D-Erythrose 4-phosphate + D-Xylulose 5-phosphate (R01067, EC 2.2.1.1). Catalysed by transketolase: OEM_31420.
9. D-Fructose 6-phosphate <=> alpha-D-Glucose 6-phosphate. alpha-D-Glucose 6-phosphate <=> D-Fructose 6-phosphate (R13199, EC 5.3.1.9). Catalysed by glucose-6-phosphate isomerase: OEM_09560.
10. alpha-D-Glucose 6-phosphate <=> beta-D-Glucose 6-phosphate (R02739, EC 5.3.1.9). Catalysed by glucose-6-phosphate isomerase: OEM_09560.

[Valine/isoleucine biosynthesis, pyruvate => valine / 2-oxobutanoate => isoleucine (module M00019, complete in this genome)]
1. Pyruvate <=> (S)-2-Acetolactate. (S)-2-Acetolactate + CO2 <=> 2 Pyruvate (R00226, EC 2.2.1.6). Catalysed by acetolactate synthase I/II/III large subunit: OEM_05640, OEM_36890, OEM_37350, OEM_43380, OEM_48650, OEM_50520; acetolactate synthase I/III small subunit: OEM_37340.
2. (S)-2-Acetolactate <=> 3-Hydroxy-3-methyl-2-oxobutanoic acid (R05071, EC 1.1.1.86). Catalysed by ketol-acid reductoisomerase: OEM_37330.
3. 3-Hydroxy-3-methyl-2-oxobutanoic acid => (R)-2,3-Dihydroxy-3-methylbutanoate. (R)-2,3-Dihydroxy-3-methylbutanoate + NADP+ <=> 3-Hydroxy-3-methyl-2-oxobutanoic acid + NADPH + H+ (R04440, EC 1.1.1.86). Catalysed by ketol-acid reductoisomerase: OEM_37330.
- Alternative to steps 2-3: (S)-2-Acetolactate => (R)-2,3-Dihydroxy-3-methylbutanoate. (R)-2,3-Dihydroxy-3-methylbutanoate + NADP+ <=> (S)-2-Acetolactate + NADPH + H+ (R04439, EC 1.1.1.86). Catalysed by ketol-acid reductoisomerase: OEM_37330.
4. (R)-2,3-Dihydroxy-3-methylbutanoate <=> 3-Methyl-2-oxobutanoic acid. (R)-2,3-Dihydroxy-3-methylbutanoate <=> 3-Methyl-2-oxobutanoic acid + H2O (R04441, EC 4.2.1.9). Catalysed by dihydroxy-acid dehydratase: OEM_49230.
5. 3-Methyl-2-oxobutanoic acid <=> L-Valine. L-Valine + 2-Oxoglutarate <=> 3-Methyl-2-oxobutanoic acid + L-Glutamate (R01214, EC 2.6.1.42). Catalysed by branched-chain amino acid aminotransferase: OEM_20410.
6. New starting compound: 2-Oxobutanoate <=> (S)-2-Aceto-2-hydroxybutanoate. Pyruvate + 2-Oxobutanoate <=> (S)-2-Aceto-2-hydroxybutanoate + CO2 (R08648, EC 2.2.1.6). Catalysed by acetolactate synthase I/II/III large subunit: OEM_05640, OEM_36890, OEM_37350, OEM_43380, OEM_48650, OEM_50520; acetolactate synthase I/III small subunit: OEM_37340.
7. (S)-2-Aceto-2-hydroxybutanoate <=> (R)-3-Hydroxy-3-methyl-2-oxopentanoate (R05069, EC 1.1.1.86). Catalysed by ketol-acid reductoisomerase: OEM_37330.
8. (R)-3-Hydroxy-3-methyl-2-oxopentanoate => (R)-2,3-Dihydroxy-3-methylpentanoate. (R)-2,3-Dihydroxy-3-methylpentanoate + NADP+ <=> (R)-3-Hydroxy-3-methyl-2-oxopentanoate + NADPH + H+ (R05068, EC 1.1.1.86). Catalysed by ketol-acid reductoisomerase: OEM_37330.
9. (R)-2,3-Dihydroxy-3-methylpentanoate <=> (S)-3-Methyl-2-oxopentanoic acid. (R)-2,3-Dihydroxy-3-methylpentanoate <=> (S)-3-Methyl-2-oxopentanoic acid + H2O (R05070, EC 4.2.1.9). Catalysed by dihydroxy-acid dehydratase: OEM_49230.
10. (S)-3-Methyl-2-oxopentanoic acid <=> L-Isoleucine. L-Isoleucine + 2-Oxoglutarate <=> (S)-3-Methyl-2-oxopentanoic acid + L-Glutamate (R02199, EC 2.6.1.42). Catalysed by branched-chain amino acid aminotransferase: OEM_20410.

[Glycolysis (Embden-Meyerhof pathway), glucose => pyruvate (module M00001, complete in this genome)]
1. alpha-D-Glucose <=> alpha-D-Glucose 6-phosphate. ATP + alpha-D-Glucose <=> ADP + alpha-D-Glucose 6-phosphate (R01786, EC 2.7.1.2). Catalysed by glucokinase: OEM_44250. Alternatively: Polyphosphate + alpha-D-Glucose <=> Polyphosphate + alpha-D-Glucose 6-phosphate (R02189, EC 2.7.1.63). Catalysed by polyphosphate glucokinase: OEM_34670.
2. alpha-D-Glucose 6-phosphate <=> D-Fructose 6-phosphate. Reaction R13199 (OEM_09560), as in step 9 of module M00004.
3. D-Fructose 6-phosphate <=> D-Fructose 1,6-bisphosphate. ATP + D-Fructose 6-phosphate <=> ADP + D-Fructose 1,6-bisphosphate (R00756, EC 2.7.1.11). Catalysed by ATP-dependent phosphofructokinase / diphosphate-dependent phosphofructokinase: OEM_37410.
4. D-Fructose 1,6-bisphosphate <=> Glycerone phosphate + D-Glyceraldehyde 3-phosphate (R01068, EC 4.1.2.13). Catalysed by fructose-bisphosphate aldolase, class I: OEM_51820; fructose-bisphosphate aldolase, class II: OEM_47060.
5. Glycerone phosphate <=> D-Glyceraldehyde 3-phosphate. D-Glyceraldehyde 3-phosphate <=> Glycerone phosphate (R01015, EC 5.3.1.1). Catalysed by triosephosphate isomerase (TIM): OEM_31520.
6. D-Glyceraldehyde 3-phosphate <=> 3-Phospho-D-glyceroyl phosphate. D-Glyceraldehyde 3-phosphate + Orthophosphate + NAD+ <=> 3-Phospho-D-glyceroyl phosphate + NADH + H+ (R01061, EC 1.2.1.12). Catalysed by glyceraldehyde 3-phosphate dehydrogenase (phosphorylating): OEM_31540.
7. 3-Phospho-D-glyceroyl phosphate <=> 3-Phospho-D-glycerate. ATP + 3-Phospho-D-glycerate <=> ADP + 3-Phospho-D-glyceroyl phosphate (R01512, EC 2.7.2.3). Catalysed by phosphoglycerate kinase: OEM_31530.
8. 3-Phospho-D-glycerate <=> 2-Phospho-D-glycerate. 2-Phospho-D-glycerate <=> 3-Phospho-D-glycerate (R01518, EC 5.4.2.11). Catalysed by 2,3-bisphosphoglycerate-dependent phosphoglycerate mutase: OEM_45680.
9. 2-Phospho-D-glycerate <=> Phosphoenolpyruvate. 2-Phospho-D-glycerate <=> Phosphoenolpyruvate + H2O (R00658, EC 4.2.1.11). Catalysed by enolase 1/2/3: OEM_10760, OEM_51290.
10. Phosphoenolpyruvate <=> Pyruvate. ATP + Pyruvate <=> ADP + Phosphoenolpyruvate (R00200, EC 2.7.1.40). Catalysed by pyruvate kinase: OEM_29340.

[Histidine biosynthesis, PRPP => histidine (module M00026, complete in this genome)]
1. 5-Phospho-alpha-D-ribose 1-diphosphate <=> 1-(5-Phospho-D-ribosyl)-ATP. 1-(5-Phospho-D-ribosyl)-ATP + Diphosphate <=> ATP + 5-Phospho-alpha-D-ribose 1-diphosphate (R01071, EC 2.4.2.17). Catalysed by ATP phosphoribosyltransferase: OEM_22370.
2. 1-(5-Phospho-D-ribosyl)-ATP <=> Phosphoribosyl-AMP. 1-(5-Phospho-D-ribosyl)-ATP + H2O <=> Phosphoribosyl-AMP + Diphosphate (R04035, EC 3.6.1.31). Catalysed by phosphoribosyl-ATP pyrophosphohydrolase: OEM_22360.
3. Phosphoribosyl-AMP <=> 5-(5-Phospho-D-ribosylaminoformimino)-1-(5-phosphoribosyl)-imidazole-4-carboxamide. Phosphoribosyl-AMP + H2O <=> 5-(5-Phospho-D-ribosylaminoformimino)-1-(5-phosphoribosyl)-imidazole-4-carboxamide (R04037, EC 3.5.4.19). Catalysed by phosphoribosyl-AMP cyclohydrolase: OEM_29440.
4. 5-(5-Phospho-D-ribosylaminoformimino)-1-(5-phosphoribosyl)-imidazole-4-carboxamide <=> N-(5'-Phospho-D-1'-ribulosylformimino)-5-amino-1-(5''-phospho-D-ribosyl)-4-imidazolecarboxamide (R04640, EC 5.3.1.16). Catalysed by phosphoribosyl isomerase A: OEM_29470.
5. N-(5'-Phospho-D-1'-ribulosylformimino)-5-amino-1-(5''-phospho-D-ribosyl)-4-imidazolecarboxamide <=> D-erythro-1-(Imidazol-4-yl)glycerol 3-phosphate. N-(5'-Phospho-D-1'-ribulosylformimino)-5-amino-1-(5''-phospho-D-ribosyl)-4-imidazolecarboxamide + L-Glutamine <=> D-erythro-1-(Imidazol-4-yl)glycerol 3-phosphate + 1-(5'-Phosphoribosyl)-5-amino-4-imidazolecarboxamide + L-Glutamate (R04558, EC 4.3.2.10). Catalysed by imidazole glycerol-phosphate synthase subunit HisF: OEM_29450; imidazole glycerol-phosphate synthase subunit HisH: OEM_29480.
6. D-erythro-1-(Imidazol-4-yl)glycerol 3-phosphate <=> 3-(Imidazol-4-yl)-2-oxopropyl phosphate. D-erythro-1-(Imidazol-4-yl)glycerol 3-phosphate <=> 3-(Imidazol-4-yl)-2-oxopropyl phosphate + H2O (R03457, EC 4.2.1.19). Catalysed by imidazoleglycerol-phosphate dehydratase: OEM_29490.
7. 3-(Imidazol-4-yl)-2-oxopropyl phosphate <=> L-Histidinol phosphate. L-Histidinol phosphate + 2-Oxoglutarate <=> 3-(Imidazol-4-yl)-2-oxopropyl phosphate + L-Glutamate (R03243, EC 2.6.1.9). Catalysed by histidinol-phosphate aminotransferase: OEM_02660, OEM_19840, OEM_29500, OEM_43350.
8. L-Histidinol phosphate <=> L-Histidinol. L-Histidinol phosphate + H2O <=> L-Histidinol + Orthophosphate (R03013, EC 3.1.3.15). Catalysed by histidinol-phosphatase: OEM_39230.
9. L-Histidinol <=> L-Histidinal. L-Histidinol + NAD+ <=> L-Histidinal + NADH + H+ (R03012, EC 1.1.1.23). Catalysed by histidinol dehydrogenase: OEM_29510.
10. L-Histidinal <=> L-Histidine. L-Histidinal + H2O + NAD+ <=> L-Histidine + NADH + H+ (R01163, EC 1.1.1.23). Catalysed by histidinol dehydrogenase: OEM_29510.

[Lysine biosynthesis, succinyl-DAP pathway, aspartate => lysine (module M00016, complete in this genome)]
1. L-Aspartate <=> 4-Phospho-L-aspartate. ATP + L-Aspartate <=> ADP + 4-Phospho-L-aspartate (R00480, EC 2.7.2.4). Catalysed by aspartate kinase: OEM_03580.
2. 4-Phospho-L-aspartate <=> L-Aspartate 4-semialdehyde. L-Aspartate 4-semialdehyde + Orthophosphate + NADP+ <=> 4-Phospho-L-aspartate + NADPH + H+ (R02291, EC 1.2.1.11). Catalysed by aspartate-semialdehyde dehydrogenase: OEM_03590.
3. L-Aspartate 4-semialdehyde <=> (2S,4S)-4-Hydroxy-2,3,4,5-tetrahydrodipicolinate. L-Aspartate 4-semialdehyde + Pyruvate <=> (2S,4S)-4-Hydroxy-2,3,4,5-tetrahydrodipicolinate + H2O (R10147, EC 4.3.3.7). Catalysed by 4-hydroxy-tetrahydrodipicolinate synthase: OEM_14530, OEM_32430, OEM_35170.
4. (2S,4S)-4-Hydroxy-2,3,4,5-tetrahydrodipicolinate <=> 2,3,4,5-Tetrahydrodipicolinate. 2,3,4,5-Tetrahydrodipicolinate + NAD+ + H2O <=> (2S,4S)-4-Hydroxy-2,3,4,5-tetrahydrodipicolinate + NADH + H+ (R04198, EC 1.17.1.8). Catalysed by 4-hydroxy-tetrahydrodipicolinate reductase: OEM_35320, OEM_35340. Alternatively: 2,3,4,5-Tetrahydrodipicolinate + NADP+ + H2O <=> (2S,4S)-4-Hydroxy-2,3,4,5-tetrahydrodipicolinate + NADPH + H+ (R04199, EC 1.17.1.8). Catalysed by 4-hydroxy-tetrahydrodipicolinate reductase: OEM_35320, OEM_35340.
5. 2,3,4,5-Tetrahydrodipicolinate <=> N-Succinyl-2-L-amino-6-oxoheptanedioate. Succinyl-CoA + 2,3,4,5-Tetrahydrodipicolinate + H2O <=> CoA + N-Succinyl-2-L-amino-6-oxoheptanedioate (R04365, EC 2.3.1.117). Catalysed by 2,3,4,5-tetrahydropyridine-2,6-dicarboxylate N-succinyltransferase: OEM_12680.
6. N-Succinyl-2-L-amino-6-oxoheptanedioate <=> N-Succinyl-LL-2,6-diaminoheptanedioate. N-Succinyl-LL-2,6-diaminoheptanedioate + 2-Oxoglutarate <=> N-Succinyl-2-L-amino-6-oxoheptanedioate + L-Glutamate (R04475, EC 2.6.1.17). Catalysed by acetylornithine/N-succinyldiaminopimelate aminotransferase: OEM_28740; N-succinyldiaminopimelate aminotransferase: OEM_08580.
7. N-Succinyl-LL-2,6-diaminoheptanedioate <=> LL-2,6-Diaminoheptanedioate. N-Succinyl-LL-2,6-diaminoheptanedioate + H2O <=> Succinate + LL-2,6-Diaminoheptanedioate (R02734, EC 3.5.1.18). Catalysed by succinyl-diaminopimelate desuccinylase: OEM_12710.
8. LL-2,6-Diaminoheptanedioate <=> meso-2,6-Diaminoheptanedioate (R02735, EC 5.1.1.7). Catalysed by diaminopimelate epimerase: OEM_34890.
9. meso-2,6-Diaminoheptanedioate <=> L-Lysine. meso-2,6-Diaminoheptanedioate <=> L-Lysine + CO2 (R00451, EC 4.1.1.20). Catalysed by diaminopimelate decarboxylase: OEM_10720, OEM_13770, OEM_28190.

[Methionine biosynthesis, aspartate => homoserine => methionine (module M00017, complete in this genome)]
1. L-Aspartate <=> 4-Phospho-L-aspartate. Reaction R00480 (OEM_03580), as in step 1 of module M00016.
2. 4-Phospho-L-aspartate <=> L-Aspartate 4-semialdehyde. Reaction R02291 (OEM_03590), as in step 2 of module M00016.
3. L-Aspartate 4-semialdehyde <=> L-Homoserine. L-Homoserine + NAD+ <=> L-Aspartate 4-semialdehyde + NADH + H+ (R01773, EC 1.1.1.3). Catalysed by homoserine dehydrogenase: OEM_13780. Alternatively: L-Homoserine + NADP+ <=> L-Aspartate 4-semialdehyde + NADPH + H+ (R01775, EC 1.1.1.3). Catalysed by homoserine dehydrogenase: OEM_13780.
4. L-Homoserine <=> O-Succinyl-L-homoserine. Succinyl-CoA + L-Homoserine <=> CoA + O-Succinyl-L-homoserine (R01777, EC 2.3.1.46). Catalysed by homoserine O-acetyltransferase/O-succinyltransferase: OEM_42110.
5. O-Succinyl-L-homoserine <=> L-Cystathionine. O-Succinyl-L-homoserine + L-Cysteine <=> L-Cystathionine + Succinate (R03260, EC 2.5.1.48). Catalysed by cystathionine gamma-synthase: OEM_11190.
6. From the product of step 3: L-Homoserine <=> O-Phospho-L-homoserine. ATP + L-Homoserine <=> ADP + O-Phospho-L-homoserine (R01771, EC 2.7.1.39). Catalysed by homoserine kinase: OEM_13800.
7. O-Phospho-L-homoserine <=> L-Cystathionine. Reaction R13363. No gene is listed for this step.
8. L-Cystathionine <=> L-Homocysteine. L-Cystathionine + H2O <=> L-Homocysteine + Ammonia + Pyruvate (R01286, EC 4.4.1.13). Catalysed by cysteine-S-conjugate beta-lyase: OEM_18820.
9. L-Homocysteine <=> L-Methionine. 5-Methyltetrahydrofolate + L-Homocysteine <=> Tetrahydrofolate + L-Methionine (R00946, EC 2.1.1.13). Catalysed by 5-methyltetrahydrofolate--homocysteine methyltransferase: OEM_22230. Alternatively: 5-Methyltetrahydropteroyltri-L-glutamate + L-Homocysteine <=> Tetrahydropteroyltri-L-glutamate + L-Methionine (R04405, EC 2.1.1.14). Catalysed by 5-methyltetrahydropteroyltriglutamate--homocysteine methyltransferase: OEM_11820.

[Cobalamin biosynthesis, cobyrinate a,c-diamide => cobalamin (module M00122, complete in this genome)]
1. Cob(II)yrinate a,c diamide <=> Adenosyl cobyrinate a,c diamide. 2 ATP + 2 Cob(II)yrinate a,c diamide + [Reduced NADPH---hemoprotein reductase] <=> 2 Triphosphate + 2 Adenosyl cobyrinate a,c diamide + [Oxidized NADPH---hemoprotein reductase] (R12184, EC 2.5.1.17). Catalysed by cob(I)alamin adenosyltransferase: OEM_13970; cob(I)alamin adenosyltransferase: OEM_35760.
2. Adenosyl cobyrinate a,c diamide <=> Adenosyl cobyrinate hexaamide. Adenosyl cobyrinate a,c diamide + 4 L-Glutamine + 4 ATP + 4 H2O <=> Adenosyl cobyrinate hexaamide + 4 L-Glutamate + 4 Orthophosphate + 4 ADP (R05225, EC 6.3.5.10). Catalysed by adenosylcobyric acid synthase: OEM_36100.
3. Adenosyl cobyrinate hexaamide <=> Adenosyl cobinamide. ATP + Adenosyl cobyrinate hexaamide + (R)-1-Aminopropan-2-ol <=> ADP + Orthophosphate + Adenosyl cobinamide (R07302, EC 6.3.1.10). Catalysed by adenosylcobinamide-phosphate synthase: OEM_19800.
4. Adenosyl cobinamide <=> Adenosyl cobinamide phosphate. Adenosyl cobinamide + ATP <=> Adenosyl cobinamide phosphate + ADP (R05221, EC 2.7.1.156). Catalysed by adenosylcobinamide kinase / adenosylcobinamide-phosphate guanylyltransferase: OEM_20440. Alternatively: Adenosyl cobinamide + GTP <=> Adenosyl cobinamide phosphate + GDP (R06558, EC 2.7.1.156). Catalysed by adenosylcobinamide kinase / adenosylcobinamide-phosphate guanylyltransferase: OEM_20440.
- Alternative to steps 3-4: Adenosyl cobyrinate hexaamide <=> Adenosyl cobinamide phosphate. Adenosyl cobyrinate hexaamide + D-1-Aminopropan-2-ol O-phosphate + ATP <=> Adenosyl cobinamide phosphate + ADP + Orthophosphate (R06529, EC 6.3.1.10). Catalysed by adenosylcobinamide-phosphate synthase: OEM_19800.
5. Adenosyl cobinamide phosphate <=> Adenosine-GDP-cobinamide. Adenosyl cobinamide phosphate + GTP <=> Adenosine-GDP-cobinamide + Diphosphate (R05222, EC 2.7.7.62). Catalysed by adenosylcobinamide kinase / adenosylcobinamide-phosphate guanylyltransferase: OEM_20440.
6. New starting compound: Dimethylbenzimidazole <=> N1-(5-Phospho-alpha-D-ribosyl)-5,6-dimethylbenzimidazole. Nicotinate D-ribonucleotide + Dimethylbenzimidazole <=> Nicotinate + N1-(5-Phospho-alpha-D-ribosyl)-5,6-dimethylbenzimidazole + H+ (R04148, EC 2.4.2.21). Catalysed by nicotinate-nucleotide--dimethylbenzimidazole phosphoribosyltransferase: OEM_20430.
7. N1-(5-Phospho-alpha-D-ribosyl)-5,6-dimethylbenzimidazole <=> alpha-Ribazole. N1-(5-Phospho-alpha-D-ribosyl)-5,6-dimethylbenzimidazole + H2O <=> alpha-Ribazole + Orthophosphate (R04594, EC 3.1.3.73). Catalysed by ribonuclease H / adenosylcobalamin/alpha-ribazole phosphatase: OEM_19870, OEM_47000.
8. Adenosine-GDP-cobinamide + alpha-Ribazole <=> Cobamide coenzyme. Cobamide coenzyme + GMP <=> Adenosine-GDP-cobinamide + alpha-Ribazole (R05223, EC 2.7.8.26). Catalysed by adenosylcobinamide-GDP ribazoletransferase: OEM_20420.

[Gluconeogenesis, oxaloacetate => fructose-6P (module M00003, complete in this genome)]
1. Oxaloacetate <=> Phosphoenolpyruvate. GTP + Oxaloacetate <=> GDP + Phosphoenolpyruvate + CO2 (R00431, EC 4.1.1.32). Catalysed by phosphoenolpyruvate carboxykinase (GTP): OEM_49030. Alternatively: ITP + Oxaloacetate <=> IDP + Phosphoenolpyruvate + CO2 (R00726, EC 4.1.1.32). Catalysed by phosphoenolpyruvate carboxykinase (GTP): OEM_49030.
2. Phosphoenolpyruvate <=> 2-Phospho-D-glycerate. Reaction R00658 (OEM_10760, OEM_51290), as in step 9 of module M00001.
3. 2-Phospho-D-glycerate <=> 3-Phospho-D-glycerate. Reaction R01518 (OEM_45680), as in step 8 of module M00001.
4. 3-Phospho-D-glycerate <=> 3-Phospho-D-glyceroyl phosphate. Reaction R01512 (OEM_31530), as in step 7 of module M00001.
5. 3-Phospho-D-glyceroyl phosphate <=> D-Glyceraldehyde 3-phosphate. Reaction R01061 (OEM_31540), as in step 6 of module M00001.
6. D-Glyceraldehyde 3-phosphate <=> Glycerone phosphate. Reaction R01015 (OEM_31520), as in step 5 of module M00001.
7. Glycerone phosphate + D-Glyceraldehyde 3-phosphate <=> D-Fructose 1,6-bisphosphate. Reaction R01068 (OEM_51820, OEM_47060), as in step 4 of module M00001.
8. D-Fructose 1,6-bisphosphate <=> D-Fructose 6-phosphate. D-Fructose 1,6-bisphosphate + H2O <=> D-Fructose 6-phosphate + Orthophosphate (R00762, EC 3.1.3.11). Catalysed by fructose-1,6-bisphosphatase II: OEM_11390.

[C5 isoprenoid biosynthesis, non-mevalonate pathway (module M00096, complete in this genome)]
1. D-Glyceraldehyde 3-phosphate + Pyruvate <=> 1-Deoxy-D-xylulose 5-phosphate. Pyruvate + D-Glyceraldehyde 3-phosphate <=> 1-Deoxy-D-xylulose 5-phosphate + CO2 (R05636, EC 2.2.1.7). Catalysed by 1-deoxy-D-xylulose-5-phosphate synthase: OEM_34460.
2. 1-Deoxy-D-xylulose 5-phosphate <=> 2-C-Methyl-D-erythritol 4-phosphate. 2-C-Methyl-D-erythritol 4-phosphate + NADP+ <=> 1-Deoxy-D-xylulose 5-phosphate + NADPH + H+ (R05688, EC 1.1.1.267). Catalysed by 1-deoxy-D-xylulose-5-phosphate reductoisomerase: OEM_36170.
3. 2-C-Methyl-D-erythritol 4-phosphate <=> 4-(Cytidine 5'-diphospho)-2-C-methyl-D-erythritol. 2-C-Methyl-D-erythritol 4-phosphate + CTP <=> 4-(Cytidine 5'-diphospho)-2-C-methyl-D-erythritol + Diphosphate (R05633, EC 2.7.7.60). Catalysed by 2-C-methyl-D-erythritol 4-phosphate cytidylyltransferase: OEM_04860.
4. 4-(Cytidine 5'-diphospho)-2-C-methyl-D-erythritol <=> 2-Phospho-4-(cytidine 5'-diphospho)-2-C-methyl-D-erythritol. 4-(Cytidine 5'-diphospho)-2-C-methyl-D-erythritol + ATP <=> 2-Phospho-4-(cytidine 5'-diphospho)-2-C-methyl-D-erythritol + ADP (R05634, EC 2.7.1.148). Catalysed by 4-diphosphocytidyl-2-C-methyl-D-erythritol kinase: OEM_10570.
5. 2-Phospho-4-(cytidine 5'-diphospho)-2-C-methyl-D-erythritol <=> 2-C-Methyl-D-erythritol 2,4-cyclodiphosphate. 2-Phospho-4-(cytidine 5'-diphospho)-2-C-methyl-D-erythritol <=> 2-C-Methyl-D-erythritol 2,4-cyclodiphosphate + CMP (R05637, EC 4.6.1.12). Catalysed by 2-C-methyl-D-erythritol 2,4-cyclodiphosphate synthase: OEM_04870.
6. 2-C-Methyl-D-erythritol 2,4-cyclodiphosphate <=> 1-Hydroxy-2-methyl-2-butenyl 4-diphosphate. 2-C-Methyl-D-erythritol 2,4-cyclodiphosphate + 2 Reduced ferredoxin <=> 1-Hydroxy-2-methyl-2-butenyl 4-diphosphate + H2O + 2 Oxidized ferredoxin (R08689, EC 1.17.7.1). Catalysed by (E)-4-hydroxy-3-methylbut-2-enyl-diphosphate synthase: OEM_36150. Alternatively: 1-Hydroxy-2-methyl-2-butenyl 4-diphosphate + H2O + Oxidized flavodoxin <=> 2-C-Methyl-D-erythritol 2,4-cyclodiphosphate + Reduced flavodoxin (R10859, EC 1.17.7.3). Catalysed by (E)-4-hydroxy-3-methylbut-2-enyl-diphosphate synthase: OEM_36150.
7. 1-Hydroxy-2-methyl-2-butenyl 4-diphosphate <=> Isopentenyl diphosphate. 1-Hydroxy-2-methyl-2-butenyl 4-diphosphate + 2 Reduced ferredoxin + 2 H+ <=> Isopentenyl diphosphate + 2 Oxidized ferredoxin + H2O (R05884, EC 1.17.7.4). Catalysed by 4-hydroxy-3-methylbut-2-en-1-yl diphosphate reductase: OEM_11490.
8. Isopentenyl diphosphate <=> Dimethylallyl diphosphate (R01123, EC 5.3.3.2). Catalysed by isopentenyl-diphosphate Delta-isomerase: OEM_37830.

[Heme biosynthesis, bacteria, glutamyl-tRNA => coproporphyrin III => heme (module M00926, complete in this genome)]
1. L-Glutamyl-tRNA(Glu) <=> (S)-4-Amino-5-oxopentanoate. L-Glutamyl-tRNA(Glu) + NADPH + H+ <=> (S)-4-Amino-5-oxopentanoate + tRNA(Glu) + NADP+ (R04109, EC 1.2.1.70). Catalysed by glutamyl-tRNA reductase: OEM_45480.
2. (S)-4-Amino-5-oxopentanoate <=> 5-Aminolevulinate. 5-Aminolevulinate <=> (S)-4-Amino-5-oxopentanoate (R02272, EC 5.4.3.8). Catalysed by glutamate-1-semialdehyde 2,1-aminomutase: OEM_45280.
3. 5-Aminolevulinate <=> Porphobilinogen. 2 5-Aminolevulinate <=> Porphobilinogen + 2 H2O (R00036, EC 4.2.1.24). Catalysed by porphobilinogen synthase: OEM_45450.
4. Porphobilinogen <=> Hydroxymethylbilane. 4 Porphobilinogen + H2O <=> Hydroxymethylbilane + 4 Ammonia (R00084, EC 2.5.1.61). Catalysed by hydroxymethylbilane synthase: OEM_45470.
